1199191.3 (emmamglass/PATHGENN): Fatty acid biosynthesis
Organism: Legionella pneumophila subsp. pneumophila str. Thunder Bay
39 reactions and 29 genes.
The model file names no subsystems; reactions are grouped by the subsystem or pathway that their identifiers have in BiGG, VMH, KEGG or MetaCyc, so a group may be only a fragment of its pathway.
The model names genes by KEGG entries, such as lpn:lpg0510. These are probably homologs, not this organism's own genes.

- (R)-3-Hydroxyoctanoyl-[acyl-carrier protein] ⇌ (2E)-Octenoyl-[acp] + H2O in the cytosol. Fatty-Acid Synthase (EC 2.3.1.85, 2.3.1.86, 4.2.1.58), encoded by lpn:lpg0510 or lagl:BEN83_06385.
- NADPH + H+ + (2E)-Octenoyl-[acp] ⇌ NADP + Octanoyl-ACP in the cytosol. Enoyl-[Acyl-Carrier-Protein] Reductase (Nadph) (N-C8:0) (EC 1.3.1.10, 1.3.1.39, 2.3.1.85), encoded by lpu:LPE509_01331 or lpu:LPE509_02876.
- Octanoyl-ACP + Malonyl-acyl-carrierprotein- ⇌ CO2 + 3-oxodecanoyl-acp + ACP in the cytosol. 3-oxo-decanoyl-[acyl-carrier protein] synthase (EC 2.3.1.179, 2.3.1.180, 2.3.1.41), encoded by lpn:lpg1397 or fjo:Fjoh_4313 or lpn:lpg0362 or lpn:lpg0102 or lpn:lpg0361 or lpu:LPE509_01248.
- NADP + (R)-3-Hydroxydecanoyl-[acyl-carrier protein] ⇌ 3-oxodecanoyl-acp + NADPH + H+ in the cytosol. (3R)-3-Hydroxydecanoyl-[acyl-carrier-protein]:NADP+ oxidoreductase (EC 1.1.1.100, 2.3.1.85, 2.3.1.86), encoded by lpn:lpg2231 or xyk:GT347_26980 or mcw:A8L33_07750 or mesq:C7H62_0378 or lpn:lpg1395 or aalg:AREALGSMS7_02895 or fll:EI427_03530.
- Butyryl-ACP + Malonyl-acyl-carrierprotein- ⇌ ACP + CO2 + 3-Oxohexanoyl-[acp] in the cytosol. 3-oxo-hexanoyl-[acyl-carrier protein] synthase (EC 2.3.1.179, 2.3.1.180, 2.3.1.41), encoded by lpn:lpg1397 or fjo:Fjoh_4313 or lpn:lpg0362 or lpn:lpg0102 or lpn:lpg0361 or lpu:LPE509_01248.
- NADP + D-3-Hydroxyhexanoyl-[acp] ⇌ 3-Oxohexanoyl-[acp] + NADPH in the cytosol. 3-Hydroxyhexanoyl-[Acyl-Carrier Protein] Reductase (EC 1.1.1.100, 2.3.1.85, 2.3.1.86), encoded by lpn:lpg2231 or xyk:GT347_26980 or mcw:A8L33_07750 or mesq:C7H62_0378 or lpn:lpg1395 or aalg:AREALGSMS7_02895 or fll:EI427_03530.
- Myristoyl-ACP + Malonyl-acyl-carrierprotein- ⇌ CO2 + 3-oxohexadecanoyl-acp + ACP in the cytosol. 3-oxoacyl-[acyl-carrier-protein] synthase (EC 2.3.1.179, 2.3.1.180, 2.3.1.41), encoded by lpn:lpg1397 or fjo:Fjoh_4313 or lpn:lpg0362 or lpn:lpg0102 or lpn:lpg0361 or lpu:LPE509_01248.
- NADP + 2 H+ + R-3-hydroxypalmitoyl-acyl-carrierprotein- ⇌ 3-oxohexadecanoyl-acp + NADPH in the cytosol. (3R)-3-Hydroxypalmitoyl-[acyl-carrier-protein]:NADP+ oxidoreductase (EC 1.1.1.100, 2.3.1.85, 2.3.1.86), encoded by lpn:lpg2231 or xyk:GT347_26980 or mcw:A8L33_07750 or mesq:C7H62_0378 or lpn:lpg1395 or aalg:AREALGSMS7_02895 or fll:EI427_03530.
- Dodecanoyl-ACP + Malonyl-acyl-carrierprotein- ⇌ CO2 + 3-oxotetradecanoyl-acp + ACP in the cytosol. Beta-Ketoacyl-Acp Synthetase (EC 2.3.1.179, 2.3.1.180, 2.3.1.41), encoded by lpn:lpg1397 or fjo:Fjoh_4313 or lpn:lpg0362 or lpn:lpg0102 or lpn:lpg0361 or lpu:LPE509_01248.
- NADP + HMA ⇌ 3-oxotetradecanoyl-acp + NADPH in the cytosol. 3-Oxo-Meristoyl-[Acyl-Carrier Protein] Reductase (EC 1.1.1.100, 2.3.1.85, 2.3.1.86), encoded by lpn:lpg2231 or xyk:GT347_26980 or mcw:A8L33_07750 or mesq:C7H62_0378 or lpn:lpg1395 or aalg:AREALGSMS7_02895 or fll:EI427_03530.
- Hexanoyl-ACP + H+ + Malonyl-acyl-carrierprotein- ⇌ CO2 + 3-oxooctanoyl-acp + ACP in the cytosol. 3-oxo-octanoyl-[acyl-carrier protein] synthase (EC 2.3.1.179, 2.3.1.180, 2.3.1.41), encoded by lpn:lpg1397 or fjo:Fjoh_4313 or lpn:lpg0362 or lpn:lpg0102 or lpn:lpg0361 or lpu:LPE509_01248.
- NADP + (R)-3-Hydroxyoctanoyl-[acyl-carrier protein] ⇌ 3-oxooctanoyl-acp + NADPH + H+ in the cytosol. (3R)-3-Hydroxyoctanoyl-[acyl-carrier-protein]:NADP+ oxidoreductase (EC 1.1.1.100, 2.3.1.85, 2.3.1.86), encoded by lpn:lpg2231 or xyk:GT347_26980 or mcw:A8L33_07750 or mesq:C7H62_0378 or lpn:lpg1395 or aalg:AREALGSMS7_02895 or fll:EI427_03530.
- Acetyl-ACP + Malonyl-acyl-carrierprotein- ⇌ CO2 + Acetoacetyl-ACP + ACP in the cytosol. Acetoacetyl-[Acyl-Carrier Protein] Synthase (EC 2.3.1.179, 2.3.1.180, 2.3.1.41), encoded by lpn:lpg1397 or fjo:Fjoh_4313 or lpn:lpg0362 or lpn:lpg0102 or lpn:lpg0361 or lpu:LPE509_01248.
- NADP + (R)-3-Hydroxybutanoyl-[acyl-carrier protein] ⇌ Acetoacetyl-ACP + NADPH in the cytosol. (3R)-3-Hydroxybutanoyl-[acyl-carrier protein]:NADP+ oxidoreductase (EC 1.1.1.100, 2.3.1.85, 2.3.1.86), encoded by lpn:lpg2231 or xyk:GT347_26980 or mcw:A8L33_07750 or mesq:C7H62_0378 or lpn:lpg1395 or aalg:AREALGSMS7_02895 or fll:EI427_03530.
- Decanoyl-ACP + Malonyl-acyl-carrierprotein- ⇌ CO2 + 3-oxododecanoyl-acp + ACP in the cytosol. 3-oxo-dodecanoyl-[acyl-carrier protein] synthase (EC 2.3.1.179, 2.3.1.180, 2.3.1.41), encoded by lpn:lpg1397 or fjo:Fjoh_4313 or lpn:lpg0362 or lpn:lpg0102 or lpn:lpg0361 or lpu:LPE509_01248.
- NADP + D-3-Hydroxydodecanoyl-[acp] ⇌ 3-oxododecanoyl-acp + NADPH in the cytosol. 3-Oxo-Dodecanoyl-[Acyl-Carrier Protein] Reductase (EC 1.1.1.100, 2.3.1.85, 2.3.1.86), encoded by lpn:lpg2231 or xyk:GT347_26980 or mcw:A8L33_07750 or mesq:C7H62_0378 or lpn:lpg1395 or aalg:AREALGSMS7_02895 or fll:EI427_03530.
- hexadecanoyl-acp + H+ + Malonyl-acyl-carrierprotein- ⇌ 3-Oxostearoyl-[acp] + CO2 + ACP in the cytosol. 3-Oxoacyl-[Acyl-Carrier-Protein] Synthase Homolog (EC 2.3.1.-, 2.3.1.179, 2.3.1.41), encoded by lpn:lpg1397 or fjo:Fjoh_4313 or lpn:lpg0362 or lpn:lpg0102 or lpn:lpg0361 or lpu:LPE509_01248.
- Malonyl-CoA + H+ + ACP ⇌ CoA + Malonyl-acyl-carrierprotein- in the cytosol. FabD (EC 2.3.1.39, 2.3.1.85, 2.3.1.86), encoded by lpe:lp12_2423 or lpn:lpg1394.
- NAD + Octanoyl-ACP ⇌ NADH + H+ + (2E)-Octenoyl-[acp] in the cytosol. Trans Oct-2-Enoyl-[Acp] Reductase (EC 1.3.1.9, 2.3.1.86), encoded by lpu:LPE509_01331.
- D-3-Hydroxyhexanoyl-[acp] ⇌ (2E)-Hexenoyl-[acp] + H2O in the cytosol. Fatty-Acid Synthase (EC 2.3.1.85, 2.3.1.86, 4.2.1.58), encoded by lpn:lpg0510 or lagl:BEN83_06385.
- NADPH + H+ + (2E)-Hexenoyl-[acp] ⇌ NADP + Hexanoyl-ACP in the cytosol. Enoyl-[Acyl-Carrier-Protein] Reductase (Nadph) (N-C6:0) (EC 1.3.1.10, 1.3.1.39, 2.3.1.85), encoded by lpu:LPE509_01331 or lpu:LPE509_02876.
- NAD + Hexanoyl-ACP ⇌ NADH + H+ + (2E)-Hexenoyl-[acp] in the cytosol. Trans Hex-2-Enoyl-[Acp]-Reductase (EC 1.3.1.9, 2.3.1.86), encoded by lpu:LPE509_01331.
- (R)-3-Hydroxydecanoyl-[acyl-carrier protein] ⇌ (2E)-Decenoyl-[acp] + H2O + H+ in the cytosol. Fatty-Acid Synthase (EC 2.3.1.85, 2.3.1.86, 4.2.1.58), encoded by lpn:lpg0510 or lagl:BEN83_06385.
- NAD + Decanoyl-ACP ⇌ NADH + 2 H+ + (2E)-Decenoyl-[acp] in the cytosol. 2enoyl-acp reductase (c10:0) (EC 1.3.1.9, 2.3.1.86), encoded by lpu:LPE509_01331.
- NADPH + 2 H+ + (2E)-Decenoyl-[acp] ⇌ NADP + Decanoyl-ACP in the cytosol. Enoyl-[Acyl-Carrier-Protein] Reductase (Nadph) (N-C10:0) (EC 1.3.1.10, 2.3.1.85), encoded by lpu:LPE509_01331 or lpu:LPE509_02876.
- (R)-3-Hydroxybutanoyl-[acyl-carrier protein] ⇌ But-2-enoyl-[acyl-carrier protein] + H2O in the cytosol. Crotonoyl-[Acyl-Carrier-Protein] Hydratase (EC 4.2.1.58), encoded by lpn:lpg0510 or lagl:BEN83_06385.
- NAD + Butyryl-ACP ⇌ NADH + 2 H+ + But-2-enoyl-[acyl-carrier protein] in the cytosol. 2enoyl-acp reductase (c4:0) (EC 1.3.1.9, 2.3.1.86), encoded by lpu:LPE509_01331.
- NADPH + 2 H+ + But-2-enoyl-[acyl-carrier protein] ⇌ NADP + Butyryl-ACP in the cytosol. Enoyl-[Acyl-Carrier-Protein] Reductase (Nadph) (N-C4:0) (EC 1.3.1.10), encoded by lpu:LPE509_01331 or lpu:LPE509_02876.
- D-3-Hydroxydodecanoyl-[acp] ⇌ (2E)-Dodecenoyl-[acp] + H2O in the cytosol. Fatty-Acid Synthase (EC 2.3.1.85, 2.3.1.86, 4.2.1.58), encoded by lpn:lpg0510 or lagl:BEN83_06385.
- NAD + Dodecanoyl-ACP ⇌ NADH + 2 H+ + (2E)-Dodecenoyl-[acp] in the cytosol. Trans Dodec-2-Enoyl-[Acp] Reductase (EC 1.3.1.9, 2.3.1.86), encoded by lpu:LPE509_01331.
- NADPH + 2 H+ + (2E)-Dodecenoyl-[acp] ⇌ NADP + Dodecanoyl-ACP in the cytosol. Enoyl-[Acyl-Carrier-Protein] Reductase (Nadph) (N-C12:0) (EC 1.3.1.10, 1.3.1.39, 2.3.1.85), encoded by lpu:LPE509_01331 or lpu:LPE509_02876.
- HMA ⇌ (2E)-Tetradecenoyl-[acp] + H2O in the cytosol. Fatty-Acid Synthase (EC 2.3.1.85, 2.3.1.86, 4.2.1.59), encoded by lpn:lpg0510 or lagl:BEN83_06385.
- NAD + Myristoyl-ACP ⇌ NADH + 2 H+ + (2E)-Tetradecenoyl-[acp] in the cytosol. C-acyltransferase(decarboxylating, oxoacyl- and enoyl-reducing) (EC 1.3.1.9, 2.3.1.86), encoded by lpu:LPE509_01331.
- NADP + Myristoyl-ACP ⇌ NADPH + 2 H+ + (2E)-Tetradecenoyl-[acp] in the cytosol. C-acyltransferase(decarboxylating, oxoacyl- and enoyl-reducing and (EC 1.3.1.10, 2.3.1.85), encoded by lpu:LPE509_01331 or lpu:LPE509_02876.
- R-3-hydroxypalmitoyl-acyl-carrierprotein- + 2 H+ ⇌ (2E)-Hexadecenoyl-[acp] + H2O in the cytosol. Fatty-Acid Synthase (EC 2.3.1.85, 2.3.1.86, 4.2.1.61), encoded by lpn:lpg0510 or lagl:BEN83_06385.
- NADPH + H+ + (2E)-Hexadecenoyl-[acp] ⇌ NADP + hexadecanoyl-acp in the cytosol. Hexadecanoyl-[Acyl-Carrier Protein:Malonyl-Coa (EC 1.3.1.10, 2.3.1.85), encoded by lpu:LPE509_01331 or lpu:LPE509_02876.
- NAD + hexadecanoyl-acp ⇌ NADH + H+ + (2E)-Hexadecenoyl-[acp] in the cytosol. 2enoyl-acp reductase (c16:0) (EC 1.3.1.9, 2.3.1.86), encoded by lpu:LPE509_01331.
- Palmitate + ATP + CoA → PPi + AMP + H+ + Palmitoyl-CoA in the cytosol. Acyl-Coenzyme A Ligase (EC 6.2.1.3), encoded by lpn:lpg1554 or lph:LPV_1276 or lpu:LPE509_02255 or lpn:lpg2230.
- ATP + Acetyl-CoA + H2CO3 → ADP + Phosphate + H+ + Malonyl-CoA in the cytosol. ACCOACr (EC 6.4.1.2), encoded by lpn:lpg0462 or lku:APS55_04015 or lpn:lpg0463 or lpn:lpg1341 or fus:HMPREF0409_01574 or lpn:lpg0785.

Genes: lpn:lpg0510, lagl:BEN83_06385, lpn:lpg2231, xyk:GT347_26980, mcw:A8L33_07750, mesq:C7H62_0378, lpn:lpg1395, aalg:AREALGSMS7_02895, fll:EI427_03530, lpn:lpg1554, lph:LPV_1276, lpu:LPE509_02255, lpn:lpg2230, lpn:lpg1397, fjo:Fjoh_4313, lpn:lpg0362, lpn:lpg0102, lpn:lpg0361, lpu:LPE509_01248, lpu:LPE509_01331, lpu:LPE509_02876, lpe:lp12_2423, lpn:lpg1394, lpn:lpg0462, lku:APS55_04015, lpn:lpg0463, lpn:lpg1341, fus:HMPREF0409_01574, lpn:lpg0785